Aminosugar metabolism in Escherichia coli 180050
Subsystem of AGORA2 Escherichia coli 180050, a genome-scale metabolic model of Escherichia coli 180050, version 2.01. It holds 17 reactions and 30 genes.

- N-acetylneuraminate => N-acetyl-D-mannosamine + Pyruvate in the cytosol. N-Acetylneuraminate lyase (EC 4.1.3.3), encoded by (WP_000224714.1 or EC180050_RS18330) or (WP_000224714.1 or EC180050_RS18330).
- N-acetyl-D-mannosamine + ATP => N-acetyl-D-mannosamine 6-phosphate(2-) + ADP + H+ in the cytosol. N-Acetyl-D-Mannosamine Kinase (EC 2.7.1.60), encoded by WP_000209011.1 or EC180050_RS18315.
- N-acetyl-D-mannosamine 6-phosphate(2-) <=> N-acetyl-D-glucosamine 6-phosphate(2-) in the cytosol. N-acetylmannosamine 6-phosphate epimerase (EC 5.1.3.9), encoded by WP_001331661.1 or EC180050_RS18320.
- N-acetyl-D-glucosamine 6-phosphate(2-) <=> N-Acetyl-D-glucosamine 1-phosphate in the cytosol. Phosphoacetylglucosamine Mutase (EC 5.4.2.3), encoded by EC180050_RS24370 or WP_000816471.1 or WP_001394919.1.
- N-Acetyl-D-glucosamine 1-phosphate + H+ + UTP => Diphosphate + UDP-N-acetyl-alpha-D-glucosamine(2-) in the cytosol. UDP-N-Acetylglucosamine Diphosphorylase (EC 2.7.7.23), encoded by 1116103.3.4154_5_4.peg.
- UDP-N-acetyl-alpha-D-glucosamine(2-) <=> UDP-N-acetyl-D-mannosamine in the cytosol. UDP-N-acetylglucosamine 2-epimerase (EC 5.1.3.14), encoded by EC180050_RS21270 or WP_001742458.1.
- H2O + 2 NAD+ + UDP-N-acetyl-D-mannosamine => 3 H+ + 2 NADH + UDP-N-acetyl-D-mannosaminouronate in the cytosol. UDP-N-acetyl-D-mannosamine oxidoreductase (EC 1.1.1.336), encoded by WP_000006621.1 or EC180050_RS21275.
- H2O + UDP-N-acetyl-alpha-D-glucosamine(2-) <=> N-acetyl-D-mannosamine + H+ + UDP in the cytosol. UDP-N-acetyl-D-glucosamine 2-epimerase (Hydrolysis) (EC 3.2.1.183, 5.1.3.14, 5.1.3.7), encoded by EC180050_RS21270 or WP_001742458.1.
- UDP-N-acetyl-alpha-D-glucosamine(2-) <=> UDP-N-acetyl-D-galactosamine(2-) in the cytosol. UDP-N-Acetylglucosamine 4-Epimerase (EC 5.1.3.7), encoded by EC180050_RS04370 or (WP_001265438.1 or EC180050_RS04370).
- (R)-3-Hydroxytetradecanoyl-[acyl-carrier protein] + UDP-N-acetyl-alpha-D-glucosamine(2-) <=> acyl carrier protein + UDP-3-O-(3-hydroxytetradecanoyl)-N-acetylglucosamine in the cytosol. UDP-N-acetylglucosamine acyltransferase (EC 2.3.1.129), encoded by EC180050_RS01420 or WP_000565966.1.
- Phosphoenolpyruvate + UDP-N-acetyl-alpha-D-glucosamine(2-) <=> phosphate + UDP-N-acetyl-3-O-(1-carboxyvinyl)-D-glucosamine in the cytosol. UDP-N-acetylglucosamine 1-carboxyvinyltransferase (EC 2.5.1.7), encoded by WP_000357259.1 or EC180050_RS18160.
- N-acetyl-D-glucosamine 6-phosphate(2-) + H2O => Acetate + D-Glucosamine 6-phosphate in the cytosol. N-Acetylglucosamine-6-Phosphate Deacetylase (EC 3.5.1.25), encoded by WP_001326623.1 or EC180050_RS03920 or WP_000271163.1.
- D-Glucosamine 6-phosphate + H2O => D-Fructose 6-phosphate + Ammonium in the cytosol. Glucosamine-6-Phosphate Deaminase (EC 3.5.99.6), encoded by WP_000766900.1 or EC180050_RS03925 or WP_001425290.1.
- D-Fructose 6-phosphate + L-glutamine => D-Glucosamine 6-phosphate + L-glutamate in the cytosol. Glutamine-Fructose-6-Phosphate Transaminase (EC 2.6.1.16), encoded by 1116103.3.4153.peg.
- N,N-diacetylchitobiose + H2O <=> 2 N-acetyl-D-glucosamine in the cytosol. Hexosaminidase (EC 3.2.1.52), encoded by WP_001741537.1.
- UDP-glucosamine <=> UDP-galactosamine in the cytosol. UDPglucosamine 4-epimerase, encoded by WP_001265438.1 or EC180050_RS04370.
- ATP + D-Glucosamine => ADP + D-Glucosamine 6-phosphate + H+ in the cytosol. Hexokinase (D-Glucosamine:ATP) (EC 2.7.1.1, 2.7.1.8), encoded by WP_001742008.1 or EC180050_RS12670.